Lipopolysaccharide biosynthesis in Escherichia coli MP020980 1
Subsystem of AGORA2 Escherichia coli MP020980 1, a genome-scale metabolic model of Escherichia coli MP020980 1, version 2.01. It holds 30 reactions and 30 genes.

- D-Arabinose 5-phosphate + H2O + Phosphoenolpyruvate ⇌ 3-Deoxy-D-manno-octulosonate 8-phosphate + phosphate in the cytosol. 3-deoxy-D-manno-octulosonic-acid 8-phosphate synthease, reversible (EC 2.5.1.55), encoded by ECMP0209801_RS09390. MetaNetX MNXR3176.
- H2O + 3-Deoxy-D-manno-octulosonate 8-phosphate → 3-Deoxy-D-manno-2-octulosonate + phosphate in the cytosol. 3-deoxy-manno-octulosonate-8-phosphatase (EC 3.1.3.45), encoded by ECMP0209801_RS20525. MetaNetX MNXR3175.
- CTP + 3-Deoxy-D-manno-2-octulosonate → CMP-3-deoxy-D-manno-octulosonate + Diphosphate in the cytosol. 3-deoxy-manno-octulosonate cytidylyltransferase (EC 2.7.7.38), encoded by (WP_000011590.1 or ECMP0209801_RS07390) or (ECMP0209801_RS10545 or WP_000922446.1 or ECMP0209801_RS03500). MetaNetX MNXR69298.
- CMP-3-deoxy-D-manno-octulosonate + KDO-lipid IV(A) ⇌ CMP + H+ + KDO(2)-lipid IV(A) in the cytosol. 3-deoxy-D-manno-octulosonic acid transferase (EC 2.4.99.13), no gene assigned. MetaNetX MNXR3620.
- Dodecanoyl-ACP (n-C12:0ACP) + KDO(2)-lipid IV(A) → acyl carrier protein + KDO(2)-lipid IV(A) with laurate in the cytosol. Endotoxin Synthesis (lauroyl transferase) (EC 2.3.1.-), encoded by ECMP0209801_RS15510 or ECMP0209801_RS12750 or ECMP0209801_RS08425. MetaNetX MNXR37169.
- KDO(2)-lipid IV(A) with laurate + Myristoyl-ACP (n-C14:0ACP) → acyl carrier protein + KDO(2)-lipid (A) in the cytosol. Endotoxin Synthesis (myristoyl transferase) (EC 2.3.1.-), no gene assigned. MetaNetX MNXR26675.
- ADP-L-glycero-D-manno-heptose + KDO(2)-lipid (A) → ADP + H+ + heptosyl-kdo2-lipidA in the cytosol. heptosyltransferase I (LPS core synthesis) (EC 2.4.1.-), encoded by ECMP0209801_RS23685. MetaNetX MNXR2941.
- ADP-L-glycero-D-manno-heptose + heptosyl-kdo2-lipidA → ADP + H+ + heptosyl-heptosyl-kdo2-lipidA in the cytosol. heptosyltransferase II (LPS core synthesis) (EC 2.4.1.-), encoded by ECMP0209801_RS23680. MetaNetX MNXR2942.
- ATP + heptosyl-heptosyl-kdo2-lipidA → ADP + H+ + phospho-heptosyl-heptosyl-kdo2-lipidA in the cytosol. LPS heptose kinase I (LPS core synthesis) (EC 2.7.1.166), encoded by ECMP0209801_RS23715. MetaNetX MNXR69227.
- ADP-L-glycero-D-manno-heptose + phospho-heptosyl-heptosyl-kdo2-lipidA → ADP + H+ + heptosyl-phospho-heptosyl-heptosyl-kdo2-lipidA in the cytosol. heptosyltransferase III (LPS core synthesis) (EC 2.4.1.-), encoded by ECMP0209801_RS23725. MetaNetX MNXR83108.
- ATP + heptosyl-phospho-heptosyl-heptosyl-kdo2-lipidA → ADP + H+ + phospho-heptosyl-phospho-heptosyl-heptosyl-kdo2-lipidA in the cytosol. LPS heptose kinase II (LPS core synthesis) (EC 2.7.1.167), encoded by ECMP0209801_RS23705. MetaNetX MNXR69228.
- CMP-3-deoxy-D-manno-octulosonate + phospho-heptosyl-phospho-heptosyl-heptosyl-kdo2-lipidA → CMP + H+ + kdo-phospho-heptosyl-phospho-heptosyl-heptosyl-kdo2-lipidA in the cytosol. 3-deoxy-D-manno-octulosonic acid transferase III (LPS core biosynthesis) (EC 2.4.99.12), no gene assigned. MetaNetX MNXR69478.
- dTDP-L-rhamnose + kdo-phospho-heptosyl-phospho-heptosyl-heptosyl-kdo2-lipidA → dTDP + H+ + inner core oligosaccharide lipid A (E coli) in the cytosol. rhamnosyltransferase I (LPS core biosynthesis) (EC 2.4.1.-), no gene assigned. MetaNetX MNXR94267.
- inner core oligosaccharide lipid A (E coli) + UDPglucose → glucosyl-inner core oligosaccharide lipid A + H+ + UDP in the cytosol. glucosyltransferase I (LPS core synthesis) (EC 2.4.1.-), encoded by ECMP0209801_RS23720. MetaNetX MNXR94192.
- glucosyl-inner core oligosaccharide lipid A + UDPglucose → galactosyl-glucosyl-inner core oligosaccharide lipid A + H+ + UDP in the cytosol. galactosyltransferase I (LPS core synthesis) (EC 2.4.1.-), no gene assigned. MetaNetX MNXR69104.
- galactosyl-glucosyl-inner core oligosaccharide lipid A + UDPglucose → glucosyl-galactosyl-glucosyl-inner core oligosaccharide lipid A + H+ + UDP in the cytosol. glucosyltransferase II (LPS core synthesis) (EC 2.4.1.-), encoded by ECMP0209801_RS23710. MetaNetX MNXR69158.
- glucosyl-galactosyl-glucosyl-inner core oligosaccharide lipid A + UDPglucose → glucosyl-glucosyl-galactosyl-glucosyl-inner core oligosaccharide lipid A + H+ + UDP in the cytosol. glucosyltransferase III (LPS core synthesis) (EC 2.4.1.-), no gene assigned. MetaNetX MNXR69159.
- ADP-L-glycero-D-manno-heptose + glucosyl-glucosyl-galactosyl-glucosyl-inner core oligosaccharide lipid A → ADP + core oligosaccharide lipid A + H+ in the cytosol. heptosyltransferase IV (LPS core synthesis) (EC 2.4.1.56), encoded by ECMP0209801_RS23695. MetaNetX MNXR83109.
- CMP-3-deoxy-D-manno-octulosonate + 2,3,23-Tetrakis(beta-hydroxymyristoyl)-D-glucosaminyl-1,6-beta-D-glucosamine 1,4-bisphosphate → CMP + H+ + KDO-lipid IV(A) in the cytosol. 3-deoxy-D-manno-octulosonic acid transferase (EC 2.4.99.12), no gene assigned. MetaNetX MNXR3619.
- Sedoheptulose 7-phosphate ⇌ D-Glycero-D-manno-heptose 7-phosphate in the cytosol. sedoheptulose 7-phosphate isomerase (reversible) (EC 5.3.1.-), no gene assigned. MetaNetX MNXR19002.
- ATP + D-Glycero-D-manno-heptose 7-phosphate → ADP + D-Glycero-D-manno-heptose 1,7-bisphosphate + H+ in the cytosol. D-glycero-D-manno-heptose 7-phosphate kinase (EC 2.7.1.167, 2.7.7.70), no gene assigned. MetaNetX MNXR58824.
- D-Glycero-D-manno-heptose 1,7-bisphosphate + H2O → D-Glycero-D-manno-heptose 1-phosphate + phosphate in the cytosol. D-glycero-D-manno-heptose 1,7-bisphosphate phosphatase (EC 3.1.3.82, 3.1.3.83), encoded by ECMP0209801_RS03635 or WP_003565727.1. MetaNetX MNXR2786.
- ATP + D-Glycero-D-manno-heptose 1-phosphate + H+ → ADP-D-glycero-D-manno-heptose + Diphosphate in the cytosol. D-glycero-D-manno-hepose 1-phosphate adenyltransferase (EC 2.7.1.167, 2.7.7.70), no gene assigned. MetaNetX MNXR74523.
- ADP-D-glycero-D-manno-heptose → ADP-L-glycero-D-manno-heptose in the cytosol. ADP-D-glycero-D-manno-heptose epimerase (EC 5.1.3.20), encoded by ECMP0209801_RS23675 or WP_001298927.1. MetaNetX MNXR74422.
- dTDP-4-dehydro-6-deoxy-L-mannose(2-) + H+ + NADPH ⇌ dTDP-L-rhamnose + NADP+ in the cytosol. dTDP-4-dehydrorhamnose reductase, reversible (EC 1.1.1.133), no gene assigned. MetaNetX MNXR69950.
- H2O + UDP-3-O-(3-hydroxytetradecanoyl)-N-acetylglucosamine → Acetate + UDP-3-O-(3-hydroxytetradecanoyl)-D-glucosamine in the cytosol. UDP-3-O-acetylglucosamine deacetylase (EC 3.5.1.108), encoded by ECMP0209801_RS03110 or WP_000595482.1. MetaNetX MNXR56025.
- (R)-3-Hydroxytetradecanoyl-[acyl-carrier protein] + UDP-3-O-(3-hydroxytetradecanoyl)-D-glucosamine → acyl carrier protein + H+ + UDP-2,3-bis(3-hydroxytetradecanoyl)glucosamine in the cytosol. UDP-3-O-(3-hydroxymyristoyl)glucosamine acyltransferase (EC 2.3.1.191), encoded by ECMP0209801_RS03520. MetaNetX MNXR38093.
- 2,3-Bis(3-hydroxytetradecanoyl)-beta-D-glucosaminyl 1-phosphate + UDP-2,3-bis(3-hydroxytetradecanoyl)glucosamine → H+ + Lipid A Disaccharide + UDP in the cytosol. Lipid A disaccaride synthase (EC 2.4.1.182), encoded by WP_000139659.1 or ECMP0209801_RS03535. MetaNetX MNXR55674.
- ATP + Lipid A Disaccharide → ADP + H+ + 2,3,23-Tetrakis(beta-hydroxymyristoyl)-D-glucosaminyl-1,6-beta-D-glucosamine 1,4-bisphosphate in the cytosol. Tetraacyldisaccharide 4kinase (EC 2.7.1.130), encoded by ECMP0209801_RS07375 or WP_000570542.1. MetaNetX MNXR5010.
- H2O + UDP-2,3-bis(3-hydroxytetradecanoyl)glucosamine → 2 H+ + 2,3-Bis(3-hydroxytetradecanoyl)-beta-D-glucosaminyl 1-phosphate + UMP in the cytosol. UDP-sugar hydrolase (EC 3.6.1.45), encoded by ECMP0209801_RS05460. MetaNetX MNXR5314.